One carbon pool by folate in Saccharomyces cerevisiae S288C
Subsystem of Model Exported from COBRA Toolbox (hongzhonglu/yeast_GEM_multi_omics_analysis), a genome-scale metabolic model of Saccharomyces cerevisiae S288C. It holds 7 reactions and 4 genes.

- 5,10-methylenetetrahydrofolate + H+ + NADPH → 5-methyltetrahydrofolate + NADP(+) in the cytoplasm. 5,10-methylenetetrahydrofolate reductase (NADPH), encoded by MET13 [YGL125W] or MET12 [YPL023C]. model.S(601,63) curated (PR #222)
- 5,10-methylenetetrahydrofolate + NADP(+) ⇌ 5,10-methenyl-THF + NADPH in the cytoplasm. methylenetetrahydrofolate dehydrogenase (NADP), encoded by ADE3 [YGR204W].
- 5,10-methenyl-THF + H2O ⇌ 10-formyl-THF + H+ in the cytoplasm. methenyltetrahydrofolate cyclohydrolase, encoded by ADE3 [YGR204W].
- ATP + formate + THF ⇌ 10-formyl-THF + ADP + phosphate in the cytoplasm. formate-tetrahydrofolate ligase, encoded by ADE3 [YGR204W].
- ATP + formate + THF ⇌ 10-formyl-THF + ADP + phosphate in the cytoplasm. formate-tetrahydrofolate ligase, encoded by MIS1 [YBR084W].
- 5,10-methenyl-THF + H2O ⇌ 10-formyl-THF + H+ in the cytoplasm. methenyltetrahydrifikate cyclohydrolase, encoded by MIS1 [YBR084W].
- 5,10-methylenetetrahydrofolate + NADP(+) ⇌ 5,10-methenyl-THF + NADPH in the cytoplasm. methylenetetrahydrofolate dehydrogenase (NADP), encoded by MIS1 [YBR084W].